One subsystem of RA5 (SystemsBioinformatics/pub-data), a genome-scale metabolic model of Pseudomonas putida KT2440: 5 reactions and 9 genes.

- H2O + 1D-myo-Inositol 3-phosphate ⇌ Orthophosphate + myo-Inositol in the system. 1D-myo-inositol 3-phosphate phosphohydrolase (EC 3.1.3.25), encoded by PP_0838 or PP_3157.
- NAD+ + myo-Inositol ⇌ NADH + H+ + 2,4,6/3,5-Pentahydroxycyclohexanone in the system. myo-Inositol:NAD+ 2-oxidoreductase (EC 1.1.1.18), encoded by PP_2602.
- D-Glucose 1-phosphate + dTTP ⇌ Diphosphate + dTDP-glucose in the system. dTTP:alpha-D-glucose-1-phosphate thymidylyltransferase (EC 2.7.7.24), encoded by PP_3821 or PP_1783.
- NADP+ + dTDP-L-rhamnose ⇌ NADPH + H+ + dTDP-4-dehydro-beta-L-rhamnose in the system. dTDP-beta-L-rhamnose:NADP+ 4-oxidoreductase; (EC 1.1.1.133), encoded by PP_1784 or PP_0500.
- dTDP-4-oxo-6-deoxy-D-glucose ⇌ dTDP-4-dehydro-beta-L-rhamnose in the system. dTDP-4-dehydro-6-deoxy-alpha-D-glucose 3,5-epimerase; (EC 5.1.3.13), encoded by PP_1782 or PP_0265.

Subsystem: Streptomycin biosynthesis